Riboflavin metabolism in Lactobacillus crispatus
Subsystem of Lactobacillus crispatus strain VMC8 (Tjmoutinho/Lactobacillus), a genome-scale metabolic model of Lactobacillus crispatus. It holds 8 reactions and 9 genes.
The model file names no subsystems; reactions are grouped by the subsystem or pathway that their identifiers have in BiGG, VMH, KEGG or MetaCyc, so a group may be only a fragment of its pathway.

- D-Ribulose5-phosphate -> Formate + H+ + 3-4-dihydroxy-2-butanone4-phosphate in the cytosol. D-ribulose 5-phosphate formate-lyase (L-3,4-dihydroxybutan-2-one 4-phosphate-forming) (EC 4.1.99.12), encoded by (47770__SBML_DOT!SBML_DOT__peg_._897 or 47770__SBML_DOT!SBML_DOT__peg_._918 or 47770__SBML_DOT!SBML_DOT__peg_._970) and (47770__SBML_DOT!SBML_DOT__peg_._897 or 47770__SBML_DOT!SBML_DOT__peg_._918 or 47770__SBML_DOT!SBML_DOT__peg_._970).
- 4--1-D-Ribitylamino-5-aminouracil + 3-4-dihydroxy-2-butanone4-phosphate <-> 2 H2O + Phosphate + H+ + 6-7-Dimethyl-8--1-D-ribityllumazine in the cytosol. 5-amino-6-(D-ribitylamino)uracil butanedionetransferase (EC 2.5.1.78), encoded by 47770__SBML_DOT!SBML_DOT__peg_._971.
- H+ + 2 6-7-Dimethyl-8--1-D-ribityllumazine -> Riboflavin + 4--1-D-Ribitylamino-5-aminouracil in the cytosol. 6,7-Dimethyl-8-(1-D-ribityl)lumazine:6,7-dimethyl-8-(1-D-ribityl)lumazine 2,3-butanediyltransferase (EC 2.5.1.9), encoded by 47770__SBML_DOT!SBML_DOT__peg_._896 or 47770__SBML_DOT!SBML_DOT__peg_._917.
- ATP + Riboflavin <-> ADP + FMN + H+ in the cytosol. ATP:riboflavin 5'-phosphotransferase (EC 2.7.1.26), encoded by 47770__SBML_DOT!SBML_DOT__peg_._1849 and 47770__SBML_DOT!SBML_DOT__peg_._1849.
- ATP + FMN -> PPi + FAD in the cytosol. ATP:FMN adenylyltransferase (EC 2.7.7.2), encoded by 47770__SBML_DOT!SBML_DOT__peg_._1849 and 47770__SBML_DOT!SBML_DOT__peg_._1849.
- 3 H2O + GTP -> PPi + Formate + 3 H+ + 2,5-Diamino-6-(5'-phosphoribosylamino)-4-pyrimidineone in the cytosol. GTP 7,8-8,9-dihydrolase (diphosphate-forming) (EC 3.5.4.25), encoded by 47770__SBML_DOT!SBML_DOT__peg_._897 or 47770__SBML_DOT!SBML_DOT__peg_._918 or 47770__SBML_DOT!SBML_DOT__peg_._970.
- H2O + H+ + 2,5-Diamino-6-(5'-phosphoribosylamino)-4-pyrimidineone -> NH3 + 5-Amino-6--5-phosphoribosylaminouracil in the cytosol. 2,5-Diamino-6-hydroxy-4-(5-phosphoribosylamino)-pyrimidine 2-aminohydrolase (EC 3.5.4.26), encoded by (47770__SBML_DOT!SBML_DOT__peg_._895 or 47770__SBML_DOT!SBML_DOT__peg_._916) and (47770__SBML_DOT!SBML_DOT__peg_._895 or 47770__SBML_DOT!SBML_DOT__peg_._916).
- NADP + 5-Amino-6--5-phosphoribitylaminouracil <-> NADPH + H+ + 5-Amino-6--5-phosphoribosylaminouracil in the cytosol. 5-amino-6-(5-phosphoribitylamino)uracil:NADP+ 1'-oxidoreductase (EC 1.1.1.193), encoded by (47770__SBML_DOT!SBML_DOT__peg_._895 or 47770__SBML_DOT!SBML_DOT__peg_._916) or (47770__SBML_DOT!SBML_DOT__peg_._895 or 47770__SBML_DOT!SBML_DOT__peg_._916).